One subsystem of . (ModelSEED/MicrobiomeNotebooks), a genome-scale metabolic model of Anaerofustis stercorihominis DSM 17244: 18 reactions and 8 genes.
The model file names no subsystems; reactions are grouped by the subsystem or pathway that their identifiers have in BiGG, VMH, KEGG or MetaCyc, so a group may be only a fragment of its pathway.

1. D-arabino-hex-3-ulose-6-phosphate isomerase, EC 5.3.1.27
   D-arabino-6-Phospho-hex-3-ulose <-> D-fructose-6-phosphate  (cytosol)
   Genes: HBFGKM_08255 or HBFGKM_09595

2. ATP:D-fructose-6-phosphate 1-phosphotransferase, EC 2.7.1.11
   ATP + D-fructose-6-phosphate -> ADP + H+ + D-fructose-1,6-bisphosphate  (cytosol)
   Genes: HBFGKM_04640

3. D-Fructose-1,6-bisphosphate 1-phosphohydrolase, EC 3.1.3.11
   H2O + D-fructose-1,6-bisphosphate -> Phosphate + D-fructose-6-phosphate  (cytosol)
   Genes: HBFGKM_04490

4. D-fructose-1,6-bisphosphate D-glyceraldehyde-3-phosphate-lyase (glycerone-phosphate-forming), EC 4.1.2.13
   D-fructose-1,6-bisphosphate <-> Glycerone-phosphate + Glyceraldehyde3-phosphate  (cytosol)
   Genes: HBFGKM_00010 or HBFGKM_05510 or HBFGKM_05565 or HBFGKM_09430

5. S-(hydroxymethyl)glutathione synthase, EC 4.4.1.22
   GSH + Formaldehyde <-> S-(Hydroxymethyl)glutathione  (cytosol)

6. (R)-(homo)3citrate dehydratase, EC 4.2.1.114
   (R)-(homo)3citrate -> H2O + cis-(homo)3aconitate  (cytosol)

7. cis-(homo)3aconitate hydrolase, EC 4.2.1.114
   cis-(homo)3aconitate + H2O -> (-)threo-iso(homo)3citrate  (cytosol)

8. (-)-threo-iso(homo)3-citrate:NAD+ oxidoreductase (decarboxylating)
   NAD + (-)threo-iso(homo)3citrate -> NADH + CO2 + 2-Oxosuberate  (cytosol)

9. rxn11855
   2-Oxosuberate + H+ -> CO2 + 7-oxoheptanoic acid  (cytosol)

10. rxn11858, EC 4.1.3.-
   H2O + Acetyl-CoA + 2-Oxoadipate -> (R)-(homo)2citrate + CoA + H+  (cytosol)

11. (R)-(homo)2citrate dehydratase, EC 4.2.1.114
   (R)-(homo)2citrate -> H2O + cis-(homo)2aconitate  (cytosol)

12. cis-(homo)2aconitate hydrolase, EC 4.2.1.114
   cis-(homo)2aconitate + H2O -> (-)threo-iso(homo)2citrate  (cytosol)

13. 7-mercaptoheptanoylthreonine synthase
   ATP + L-Threonine + 7-mercaptoheptanoic acid -> ADP + Phosphate + H+ + 7-mercaptoheptanoylthreonine  (cytosol)

14. coenzyme b synthatse, EC 2.7.1.-
   7-mercaptoheptanoylthreonine + ATP -> ADP + HTP  (cytosol)

15. (2S)-lactyl-2-diphospho-5'-guanosine:7,8-didemethyl-8-hydroxy-5-deazariboflavin lactylphosphotransferase, EC 2.7.8.28
   7,8-didemethyl-8-hydroxy-5-deazariboflavin + lactyl-(2)-diphospho-(5')-guanosine -> H+ + GMP + 10-[(2S,3S,4R)-5-{[(1S)-1-carboxylatoethyl phosphonato]oxy}-2,3,4-trihydroxypentyl]-8-hydroxy- 2,4-dioxo-2H,3H,4H,10H-pyrimido[4,5-b]quinolin-3-ide  (cytosol)

16. L-glutamate:coenzyme F420-0 ligase (GDP-forming), EC 6.3.2.31
   10-[(2S,3S,4R)-5-{[(1S)-1-carboxylatoethyl phosphonato]oxy}-2,3,4-trihydroxypentyl]-8-hydroxy- 2,4-dioxo-2H,3H,4H,10H-pyrimido[4,5-b]quinolin-3-ide + L-Glutamate + GTP -> Coenzyme F420-1 + Phosphate + GDP + H+  (cytosol)

17. L-glutamate:coenzyme F420-1 ligase (GDP-forming), EC 6.3.2.34
   L-Glutamate + GTP + Coenzyme F420-1 -> Phosphate + GDP + H+ + Coenzyme F420  (cytosol)

18. L-glutamate:coenzyme gamma-F420-2 (ADP-forming), EC 6.3.2.32
   ATP + L-Glutamate + Coenzyme F420 -> ADP + Phosphate + H+ + 5-O-({[(2S)-1-{[(1S)-1-carboxylato-4-{[(1S)-1-carboxylato-4-{[(1S)-1,3-dicarboxylatopropyl]amino}-4-oxobutyl]amino}-4-oxobutyl]amino}-1-oxopropan-2-yl]oxy}phosphinato)-1-deoxy-1-(8-hydroxy-2,4-dioxo-2H-pyrimido[4,5-b]quinolin-3-id-10(4H)-yl)-D-ribitol  (cytosol)

Genes: HBFGKM_04640, HBFGKM_04490, HBFGKM_00010, HBFGKM_05510, HBFGKM_05565, HBFGKM_09430, HBFGKM_08255, HBFGKM_09595

Subsystem: Methane metabolism